# Cardiolipin Biosynthesis CL(a-13:0/i-14:0/a-17:0/i-17:0) (SMP0045963, PW046869)

Organism: Homo sapiens
Category: Disease

## Summary
Cardiolipin (CL) is an important component of the inner mitochondrial membrane where it constitutes about 20% of the total lipid composition. It is essential for the optimal function of numerous enzymes that are involved in mitochondrial energy metabolism. (Wikipedia) Cardiolipin biosynthesis occurs mainly in the mitochondria, but there also exists an alternative synthesis route for CDP-diacylglycerol that takes place in the endoplasmic reticulum. This second route may supplement this pathway. All membrane-localized enzymes are coloured dark green in the image. First, dihydroxyacetone phosphate (or glycerone phosphate) from glycolysis is used by the cytosolic enzyme glycerol-3-phosphate dehydrogenase [NAD(+)] to synthesize sn-glycerol 3-phosphate. Second, the mitochondrial outer membrane enzyme glycerol-3-phosphate acyltransferase esterifies an acyl-group to the sn-1 position of sn-glycerol 3-phosphate to form 1-acyl-sn-glycerol 3-phosphate (lysophosphatidic acid or LPA). Third, the enzyme 1-acyl-sn-glycerol-3-phosphate acyltransferase converts LPA into phosphatidic acid (PA or 1,2-diacyl-sn-glycerol 3-phosphate) by esterifying an acyl-group to the sn-2 position of the glycerol backbone. PA is then transferred to the inner mitochondrial membrane to continue cardiolipin synthesis. Fourth, magnesium-dependent phosphatidate cytidylyltransferase catalyzes the conversion of PA into CDP-diacylglycerol. Fifth, CDP-diacylglycerol--glycerol-3-phosphate 3-phosphatidyltransferase synthesizes phosphatidylglycerophosphate (PGP). Sixth, phosphatidylglycerophosphatase and protein-tyrosine phosphatase dephosphorylates PGP to form phosphatidylglycerol (PG). Last, cardiolipin synthase catalyzes the synthesis of cardiolipin by transferring a phosphatidyl group from a second CDP-diacylglycerol to PG. It requires a divalent metal cation cofactor. Newly synthesized cardiolipins undergo remodeling, a process carried out by the enzyme tafazzin. A mutated tafazzin gene disrupts this post-synthetic remodeling and causes Barth syndrome (BTHS), an X-linked human disease (PMID: 16973164). BTHS patients seem to lack acyl specificity and consequently, many potential cardiolipin species can exist (PMID: 16226238).

## Reactions and transport
1. NADH + Dihydroxyacetone phosphate + Hydrogen Ion => NAD + Glycerol 3-phosphate; catalyst: Glycerol-3-phosphate dehydrogenase [NAD(+)], cytoplasmic (GPD1)
2. Anteisotridecanoyl-CoA + Glycerol 3-phosphate => Coenzyme A + LPA(a-13:0/0:0); catalyst: Glycerol-3-phosphate acyltransferase 1, mitochondrial (GPAM)
3. LPA(a-13:0/0:0) + Isotetradecanoyl-CoA => Coenzyme A + PA(a-13:0/i-14:0); catalyst: 1-acyl-sn-glycerol-3-phosphate acyltransferase epsilon (AGPAT5)
4. Cytidine triphosphate + PA(a-13:0/i-14:0) => CDP-DG(a-13:0/i-14:0) + Pyrophosphate; catalyst: Phosphatidate cytidylyltransferase 2 (CDS2); EC 2.7.7.41
5. CDP-DG(a-13:0/i-14:0) + Glycerol 3-phosphate => Cytidine monophosphate + PGP(a-13:0/i-14:0); catalyst: CDP-diacylglycerol--glycerol-3-phosphate 3-phosphatidyltransferase, mitochondrial (PGS1); EC 2.7.8.5
6. Water + PGP(a-13:0/i-14:0) => PG(a-13:0/i-14:0) + Phosphate; catalyst: Phosphatidylglycerophosphatase and protein-tyrosine phosphatase 1 (PTPMT1)
7. CDP-DG(a-17:0/i-17:0) + PG(a-13:0/i-14:0) => Cytidine monophosphate + CL(a-13:0/i-14:0/a-17:0/i-17:0); catalyst: Cardiolipin synthase (CRLS1)

## Linked pathways
Glycolysis via Dihydroxyacetone phosphate

## Proteins
Phosphatidate cytidylyltransferase 2 (CDS2, O95674); Cardiolipin synthase (CRLS1, Q9UJA2); CDP-diacylglycerol--glycerol-3-phosphate 3-phosphatidyltransferase, mitochondrial (PGS1, Q32NB8); Glycerol-3-phosphate acyltransferase 1, mitochondrial (GPAM, Q9HCL2); Glycerol-3-phosphate dehydrogenase [NAD(+)], cytoplasmic (GPD1, P21695); Phosphatidylglycerophosphatase and protein-tyrosine phosphatase 1 (PTPMT1, Q8WUK0); 1-acyl-sn-glycerol-3-phosphate acyltransferase epsilon (AGPAT5, Q9NUQ2)

## Metabolites
Anteisotridecanoyl-CoA; CDP-DG(a-13:0/i-14:0); CDP-DG(a-17:0/i-17:0); CL(a-13:0/i-14:0/a-17:0/i-17:0); Coenzyme A; Cytidine monophosphate; Cytidine triphosphate; Dihydroxyacetone phosphate; Glycerol 3-phosphate; Hydrogen Ion; Isotetradecanoyl-CoA; LPA(a-13:0/0:0); NAD; NADH; PA(a-13:0/i-14:0); PG(a-13:0/i-14:0); PGP(a-13:0/i-14:0); Phosphate; Pyrophosphate; Water

## References
PMID 16678169, PMID 21173190, PMID 22409430, PMID 18238778, PMID 16460752, PMID 24549054, PMID 7772607, PMID 14702039, PMID 17974005